EMBL GEMs Pyramidobacter piscolens W5455: Carbohydrates and related molecules
Organism: Pyramidobacter piscolens W5455
3 reactions and 2 genes.
The model file names no subsystems; reactions are grouped by the subsystem or pathway that their identifiers have in BiGG, VMH, KEGG or MetaCyc, so a group may be only a fragment of its pathway.

1. Galactarate dehydratase (GALCTD_1), EC 4.2.1.42
   D Galactarate -> H2O + 5 Dehydro 4 deoxy D glucarate  (cytosol)
   Genes: WP_009163625.1

2. 5 dehydro 4 deoxyglucarate aldolase (GLCRAL_1), EC 4.1.2.20
   5 Dehydro 4 deoxy D glucarate -> Pyruvate + 2 Hydroxy 3 oxopropanoate  (cytosol)

3. 2 hydroxy 3 oxopropionate reductase  NAD (HOXPRx), EC 1.1.1, 1.1.1.60
   (R)-Glycerate + Nicotinamide adenine dinucleotide <-> H+ + Nicotinamide adenine dinucleotide - reduced + 2 Hydroxy 3 oxopropanoate  (cytosol)
   Genes: MWL86_RS12025

Genes: WP_009163625.1, MWL86_RS12025